D-Glutamine and D-glutamate metabolism in an organism or community that the file does not name
Subsystem of KEGGModel (opencobra/cobratoolbox), a genome-scale metabolic model of an organism or community that the file does not name. It holds 8 reactions.
The model file names no subsystems; reactions are grouped by the subsystem or pathway that their identifiers have in BiGG, VMH, KEGG or MetaCyc, so a group may be only a fragment of its pathway.

1. L-Glutamate racemase
   glu-L <-> glu-D  (cytosol)

2. D-Glutamate(D-aspartate):oxygen oxidoreductase (deaminating)
   H2O + O2 + glu-D <-> NH3 + h2o2 + akg  (cytosol)

3. D-Glutamine amidohydrolase
   H2O + D-Glutamine <-> NH3 + glu-D  (cytosol)

4. D-Glutamate hydro-lyase (cyclizing)
   glu-D <-> H2O + 5-Oxo-D-proline  (cytosol)

5. UDP-N-acetylmuramoyl-L-alanine:D-glutamate ligase(ADP-forming)
   ATP C10H12N5O13P3 + glu-D + uama <-> Phosphate + ADP C10H12N5O10P2 + UDP-N-acetylmuramoyl-L-alanyl-D-glutamate  (cytosol)

6. L-Glutamine racemase
   L-Glutamine <-> D-Glutamine  (cytosol)

7. D-Glutamine:D-glutamyl-peptide 5-glutamyltransferase
   D-Glutamine + D-Glutamyl-peptide <-> NH3 + 5-D-Glutamyl-D-glutamyl-peptide  (cytosol)

8. UDP-N-acetylmuramate:L-alanine ligase (ADP-forming)
   ATP C10H12N5O13P3 + L-Alanine + uamr <-> Phosphate + ADP C10H12N5O10P2 + uama  (cytosol)